Pathway: Monobactam biosynthesis - Mycobacterium tuberculosis EAI5
KEGG pathway mtx00261
Organism: Mycobacterium tuberculosis EAI5 (Prokaryotes > Bacteria > Actinomycetota > Mycobacterium)
Derived from the reference map by orthology, which does not show that the pathway is active here.
Class: Metabolism > Biosynthesis of other secondary metabolites

Reactions:
L-4-Hydroxyphenylglycine + L-Arginine + L-Serine => Nocardicin G. 5 ATP + 3 L-4-Hydroxyphenylglycine + L-Arginine + L-Serine + H2O <=> 5 AMP + 5 Diphosphate + Nocardicin G + L-4-Hydroxyphenylglycyl-L-arginine (R10880). Catalysed by MbtH protein: M943_12275.
L-Aspartate => 4-Phospho-L-aspartate. ATP + L-Aspartate <=> ADP + 4-Phospho-L-aspartate (R00480, EC 2.7.2.4). Catalysed by aspartate kinase: M943_19060.
Sulfate => Adenylyl sulfate. ATP + Sulfate <=> Diphosphate + Adenylyl sulfate (R00529, EC 2.7.7.4). Catalysed by bifunctional enzyme CysN/CysC: M943_06715; sulfate adenylyltransferase subunit 2: M943_06710.
Pyruvate + L-Aspartate 4-semialdehyde => (2S,4S)-4-Hydroxy-2,3,4,5-tetrahydrodipicolinate. L-Aspartate 4-semialdehyde + Pyruvate <=> (2S,4S)-4-Hydroxy-2,3,4,5-tetrahydrodipicolinate + H2O (R10147, EC 4.3.3.7). Catalysed by 4-hydroxy-tetrahydrodipicolinate synthase: M943_14225.
(2S,4S)-4-Hydroxy-2,3,4,5-tetrahydrodipicolinate => 2,3,4,5-Tetrahydrodipicolinate. 2,3,4,5-Tetrahydrodipicolinate + NAD+ + H2O <=> (2S,4S)-4-Hydroxy-2,3,4,5-tetrahydrodipicolinate + NADH + H+ (R04198, EC 1.17.1.8). Catalysed by 4-hydroxy-tetrahydrodipicolinate reductase: M943_14325.
(2S,4S)-4-Hydroxy-2,3,4,5-tetrahydrodipicolinate => 2,3,4,5-Tetrahydrodipicolinate. 2,3,4,5-Tetrahydrodipicolinate + NADP+ + H2O <=> (2S,4S)-4-Hydroxy-2,3,4,5-tetrahydrodipicolinate + NADPH + H+ (R04199, EC 1.17.1.8). Catalysed by 4-hydroxy-tetrahydrodipicolinate reductase: M943_14325.

Other genes on the map:
M943_19055: aspartate-semialdehyde dehydrogenase [K00133; EC 1.2.1.11]
